Organism: Bos taurus
Category: Metabolic
Propagated by homology from PW039966

## Summary
A triglyceride (TG, triacylglycerol, TAG, or triacylglyceride) is an ester derived from glycerol and three fatty acids. Triglycerides are the main constituents of body fat in humans and other animals, as well as vegetable fat. They are also present in the blood to enable the bidirectional transference of adipose fat and blood glucose from the liver, and are a major component of human skin oils. (Wikipedia) De novo biosynthesis of triglycerides is also known as the phosphatidic acid pathway, and it is mainly associated with the liver and adipose tissue. All membrane-localized enzymes are coloured dark green in the image. First, dihydroxyacetone phosphate (or glycerone phosphate) from glycolysis is used by the cytosolic enzyme glycerol-3-phosphate dehydrogenase [NAD(+)] to synthesize sn-glycerol 3-phosphate. Second, the mitochondrial outer membrane enzyme glycerol-3-phosphate acyltransferase esterifies an acyl-group to the sn-1 position of sn-glycerol 3-phosphate to form 1-acyl-sn-glycerol 3-phosphate (lysophosphatidic acid or LPA). The next three steps are localized to the endoplasmic reticulum membrane. The enzyme 1-acyl-sn-glycerol-3-phosphate acyltransferase converts LPA into phosphatidic acid (1,2-diacyl-sn-glycerol 3-phosphate) by esterifying an acyl-group to the sn-2 position of the glycerol backbone. Next, magnesium-dependent phosphatidate phosphatase catalyzes the conversion of phosphatidic acid into diacylglycerol. Last, the enzyme diacylglycerol O-acyltransferase synthesizes triacylglycerol from diacylglycerol and a fatty acyl-CoA.

## Proteins
Glycerol-3-phosphate dehydrogenase [NAD(+)], cytoplasmic (GPD1, Q5EA88)

## Metabolites
Anteisopentacosanoyl-CoA; Coenzyme A; DG(a-25:0/22:0/0:0); Dihydroxyacetone phosphate; Docosanoyl-CoA; Glycerol 3-phosphate; Hydrogen Ion; LysoPA(a-25:0/0:0); NAD; NADH; Nonadecanoyl-CoA; PA(a-25:0/22:0); Phosphate; TG(a-25:0/22:0/19:0); Water

## Reactions among these elements
1. Dihydroxyacetone phosphate + NADH => Glycerol 3-phosphate + NAD; catalyst: Glycerol-3-phosphate dehydrogenase [NAD(+)], cytoplasmic (GPD1)
2. Anteisopentacosanoyl-CoA + Glycerol 3-phosphate => Coenzyme A + LysoPA(a-25:0/0:0); catalyst: Glycerol-3-phosphate acyltransferase (GNPAT)
3. LysoPA(a-25:0/0:0) + Docosanoyl-CoA => Coenzyme A + PA(a-25:0/22:0); catalyst: 1-Acyl-sn-glycerol-3-phosphate acyltransferase
4. PA(a-25:0/22:0) + Water => DG(a-25:0/22:0/0:0) + Phosphate; catalyst: Phosphatidate phosphatase
5. DG(a-25:0/22:0/0:0) + Nonadecanoyl-CoA => TG(a-25:0/22:0/19:0) + Coenzyme A; catalyst: Diacylglycerol O-acyltransferase

Pathway: De Novo Triacylglycerol Biosynthesis TG(a-25:0/22:0/19:0) (PW164878)